Exchange and demand reactions in Gemmatimonas phototrophica
Subsystem of KBase model GCF_000695095.2, a genome-scale metabolic model of Gemmatimonas phototrophica. It holds 73 reactions.

Boundary reactions, extracellular space, leaves the system: CO2; Gly-Gln; Vitamin B12r; L-Arginine; Gly-Tyr; Gly-Phe; Ornithine; ala-L-asp-L; Thyminose; Gly-Cys; Gly-Leu; ala-L-glu-L; Nitrate; Salicin; Sorbitol; Dulcose; D-Mannose; Hg2+; gly-glu-L; D-Mannitol; Sucrose; met-L-ala-L; Maltose; 2-Oxoglutarate; Nicotinamide ribonucleotide; gly-asn-L; Nitrite; Ubiquinone-8; HYXN; Ala-His; Ursin; Gly-Met; Cys-Gly; Ubiquinol-8; ala-L-Thr-L; D-Ribose; Ala-Gln; Cd2+; Cbl; L-alanylglycine; Ala-Leu; Glycerol; gly-pro-L; L-Glutamate; GLUM; PPi; gly-asp-L; Pb; N-Acetyl-D-glucosamine; TRHL; Vitamin B12; D-Fructose.
Boundary reactions, extracellular space, both ways: Fe2+; Co2+; Mg; Mn2+; Cl-; Zn2+; fe3; D-Glucose; NH3; Na+; Phosphate; Ca2+; K+; O2; H+; H2O; Cu2+; Sulfate.
Boundary reactions, cytosol, leaves the system: glycogen(n-1); S-Adenosyl-4-methylthio-2-oxobutanoate; Biomass.